Vitamin E metabolism in Homo sapiens
Subsystem of Th17_Cell_SpecificModel (HelikarLab/COMO), a genome-scale metabolic model of Homo sapiens. It holds 5 reactions.

reaction | equation | compartment | EC | gene rule | PMID
HMR_6456: HMR 6456 | Gama-Tocopheroxyl Radical + H+ ⇌ (+)-Gama-Tocopherol | cytoplasm | 2.6.1.1 | - | -
RE2948C: RE2948 | Peroxynitrite + H+ + (+)-Gama-Tocopherol → 5-Nitro-Gama-Tocopherol + H2O | cytoplasm | - | - | -
RE2705C: RE2705 | Gama-Tocopheroxyl Radical + Nitrite ⇌ 5-Nitro-Gama-Tocopherol | cytoplasm | - | - | -
HMR_6500: HMR 6500 | Alpha-Tocopheryl Hydroquinone [cytoplasm] + Ubiquinone-10 [mitochondrion] ⇌ Alpha-Tocopheryl Quinone [cytoplasm] + Ubiquinol-10 [mitochondrion] | several | 2.6.1.1, 2.6.1.7 | - | -
RE2327C: RE2327 | Alpha-Tocopheryl Hydroquinone + Ubiquinone-10 ⇌ Alpha-Tocopheryl Quinone + Ubiquinol-10 | cytoplasm | 1.14.99.10 | - | -